Riboflavin metabolism in Chlamydia trachomatis L2b/Ams1
Subsystem of Path2Models BMID000000142068, a genome-scale metabolic model of Chlamydia trachomatis L2b/Ams1. It holds 10 reactions and 10 genes.
The model assigns no subsystems; reactions are grouped by the KEGG pathway of their KEGG reaction, so a group may be only a fragment of its pathway. Arrows are two-way because the pipeline did not curate directions.

reaction | equation | compartment | EC | gene rule | PMID
MNXR55426_i: ATP:FMN adenylyltransferase | H(+) + ATP + flavin mononucleotide ⇌ diphosphate(3-) + FAD | intracellular | 2.7.7.2 | L2BAMS1_00094 or MetaCyc_GJU4_97_MONOMER | -
MNXR2835_i: GTP 7,8-8,9-dihydrolase (diphosphate-forming) | 3 H2O + GTP ⇌ 2 H(+) + diphosphate(3-) + formate + 2,5-diamino-4-hydroxy-6-(5-phosphonatoribosylamino)pyrimidine(3-) | intracellular | 3.5.4.25 | L2BAMS1_00771 or MetaCyc_GJU4_772_MONOMER | -
MNXR1583_i: 2,5-Diamino-6-hydroxy-4-(5-phosphoribosylamino)-pyrimidine 2-aminohydrolase | H(+) + H2O + 2,5-diamino-4-hydroxy-6-(5-phosphonatoribosylamino)pyrimidine(3-) ⇌ NH4(+) + 5-amino-6-(5-phospho-D-ribosylamino)uracil | intracellular | 3.5.4.26 | L2BAMS1_00770 or MetaCyc_GJU4_771_MONOMER | -
MNXR745_i: 5-amino-6-(5-phosphoribitylamino)uracil:NADP+ 1'-oxidoreductase | H(+) + 5-amino-6-(5-phospho-D-ribosylamino)uracil + NADPH ⇌ 5-amino-6-(5-phospho-D-ribitylamino)uracil + NADP(+) | intracellular | 1.1.1.193 | L2BAMS1_00770 or MetaCyc_GJU4_771_MONOMER | -
MNXR4352_i: R07280 | 5-amino-6-(D-ribitylamino)uracil + phosphate ⇌ 5-amino-6-(5-phospho-D-ribitylamino)uracil + H2O | intracellular | 3.1.3.- | - | -
MNXR55201_i: D-ribulose 5-phosphate formate-lyase (L-3,4-dihydroxybutan-2-one 4-phosphate-forming) | H(+) + 1-deoxy-L-glycero-tetrulose 4-phosphate + formate ⇌ D-ribulose 5-phosphate(2-) | intracellular | 4.1.99.12 | L2BAMS1_00771 or MetaCyc_GJU4_772_MONOMER | -
MNXR55877_i: ATP:riboflavin 5'-phosphotransferase | H(+) + flavin mononucleotide + ADP ⇌ riboflavin + ATP | intracellular | 2.7.1.26 | L2BAMS1_00094 or MetaCyc_GJU4_97_MONOMER | -
MNXR4584_i: 6,7-Dimethyl-8-(1-D-ribityl)lumazine:6,7-dimethyl-8-(1-D-ribityl)lumazine 2,3-butanediyltransferase | H(+) + riboflavin + 5-amino-6-(D-ribitylamino)uracil ⇌ H(+) + 2 6,7-dimethyl-8-(1-D-ribityl)lumazine | intracellular | 2.5.1.9 | L2BAMS1_00419 or MetaCyc_GJU4_427_MONOMER | -
MNXR55878_i: 5-amino-6-(D-ribitylamino)uracil butanedionetransferase | H(+) + 6,7-dimethyl-8-(1-D-ribityl)lumazine + 2 H2O + phosphate ⇌ H(+) + 1-deoxy-L-glycero-tetrulose 4-phosphate + 5-amino-6-(D-ribitylamino)uracil | intracellular | 2.5.1.78, 2.5.1.9 | L2BAMS1_00772 or MetaCyc_GJU4_773_MONOMER | -
MNXR57281_i: CTP:riboflavin 5'-phosphotransferase | H(+) + CDP + flavin mononucleotide ⇌ riboflavin + CTP(3-) | intracellular | 2.7.1.161 | L2BAMS1_00094 | -